Nostoc-punctiforme (paromita98/RECONSTRUCTION-OF-GENOME-SCALE-METABOLIC-MODEL): methylglyoxal degradation V
Organism: Nostoc punctiforme
6 reactions and 3 genes.

1. lactaldehyde:NADP+ oxidoreductase, EC 1.1.1.283
   NADP + Lactaldehyde <-> H+ + NADPH + 2-Oxopropanal  (cytosol)

2. Pyruvaldehyde:NAD+ oxidoreductase, EC 1.2.1.22
   H2O + NAD + 2-Oxopropanal -> 2 H+ + Pyruvate + NADH  (cytosol)
   Genes: NC_010628_1_1438427_1439863 or NC_010628_1_6551287_6552795

3. (S)-Lactaldehyde:NADP+ oxidoreductase, EC 1.1.1.283
   H+ + NADPH + 2-Oxopropanal -> NADP + L-Lactaldehyde  (cytosol)

4. (S)-lactaldehyde:NAD+ oxidoreductase, EC 1.2.1.21
   H2O + NAD + L-Lactaldehyde -> 2 H+ + NADH + L-Lactate  (cytosol)
   Genes: NC_010628_1_1438427_1439863 or NC_010628_1_6551287_6552795

5. (S)-Lactate:ferricytochrome-c 2-oxidoreductase, EC 1.1.2.3
   2 Cytochrome c3+ + L-Lactate -> 2 H+ + Pyruvate + 2 Cytochrome c2+  (cytosol)
   Genes: NC_010628_1_7073315_7072242

6. lactaldehyde:NADP+ oxidoreductase, EC 1.1.1.283
   NADP + D-Lactaldehyde <-> H+ + NADPH + 2-Oxopropanal  (cytosol)

Genes: NC_010628_1_7073315_7072242, NC_010628_1_1438427_1439863, NC_010628_1_6551287_6552795